folate transformations II in an organism or community that the file does not name
Subsystem of 382_genome (pavan-kumar-s/community_modelling), a genome-scale metabolic model of an organism or community that the file does not name. It holds 18 reactions and 12 genes.

reaction | equation | compartment | EC | gene rule | PMID
rxn00907_c0: 5,10-methylenetetrahydrofolate:NADP+ oxidoreductase | NADP + 5-10-Methylenetetrahydrofolate <=> NADPH + 5-10-Methenyltetrahydrofolate | cytosol | 1.5.1.5 | NODE_1_3842645_3841794 | -
rxn01211_c0: 5,10-Methenyltetrahydrofolate 5-hydrolase(decyclizing) | H2O + 5-10-Methenyltetrahydrofolate <=> H+ + 10-Formyltetrahydrofolate | cytosol | 3.5.4.9 | NODE_1_3842645_3841794 | -
rxn00910_c0: 5-methyltetrahydrofolate:NADP+ oxidoreductase | H+ + NADPH + 5-10-Methylenetetrahydrofolate => NADP + 5-Methyltetrahydrofolate | cytosol | 1.5.1.20, 1.1.1.171 | NODE_1_2717948_2718835 | -
rxn00693_c0: 5-Methyltetrahydrofolate:L-homocysteine S-methyltransferase | Homocysteine + 5-Methyltetrahydrofolate => L-Methionine + Tetrahydrofolate | cytosol | 2.1.1.13 | NODE_1_2810781_2814377 | -
rxn00684_c0: 5,6,7,8-Tetrahydrofolate:NAD+ oxidoreductase | NAD + Tetrahydrofolate <=> H+ + NADH + Dihydrofolate | cytosol | 1.5.1.3, 1.5.1.4 | (NODE_1_2578507_2579850 or NODE_1_192318_193907 or NODE_2_266013_267443) and (NODE_1_174113_174832 or NODE_1_3337084_3337560) | -
rxn00686_c0: 5,6,7,8-Tetrahydrofolate:NADP+ oxidoreductase | NADP + Tetrahydrofolate <=> H+ + NADPH + Dihydrofolate | cytosol | 1.5.1.3, 1.5.1.4 | (NODE_1_2578507_2579850 or NODE_1_192318_193907 or NODE_2_266013_267443) and (NODE_1_174113_174832 or NODE_1_3337084_3337560) | -
rxn01601_c0: Dihydrofolate:NAD+ oxidoreductase | NAD + Dihydrofolate <=> H+ + NADH + Folate | cytosol | 1.5.1.3, 1.5.1.4 | (NODE_1_2578507_2579850 or NODE_1_192318_193907 or NODE_2_266013_267443) and (NODE_1_174113_174832 or NODE_1_3337084_3337560) | -
rxn01602_c0: Dihydrofolate:NADP+ oxidoreductase | H+ + NADPH + Folate => NADP + Dihydrofolate | cytosol | 1.5.1.3, 1.5.1.4 | (NODE_1_2578507_2579850 or NODE_1_192318_193907 or NODE_2_266013_267443) and (NODE_1_174113_174832 or NODE_1_3337084_3337560) | -
rxn12649_c0: 5,6,7,8-tetrahydrofolate:NADP+ oxidoreductase | 2 H+ + 2 NADPH + Folate => 2 NADP + Tetrahydrofolate | cytosol | 1.5.1.3, 1.5.1.4 | (NODE_1_2578507_2579850 or NODE_1_192318_193907 or NODE_2_266013_267443) and (NODE_1_174113_174832 or NODE_1_3337084_3337560) | -
rxn00690_c0: Formate:tetrahydrofolate ligase (ADP-forming) | ATP + Formate + Tetrahydrofolate => Phosphate + ADP + 10-Formyltetrahydrofolate | cytosol | 6.3.4.3 | - | -
rxn00692_c0: 5,10-Methylenetetrahydrofolate:glycine hydroxymethyltransferase | H2O + Glycine + 5-10-Methylenetetrahydrofolate <=> L-Serine + Tetrahydrofolate | cytosol | 2.1.2.1 | NODE_1_1197803_1196556 | -
rxn15964_c0: 5,10-methylenetetrahydromethanopterin:glycine hydroxymethyltransferase | L-Serine + H4MPT => H2O + Glycine + 5,10-Methylenetetrahydromethanopterin | cytosol | 2.1.2.1 | NODE_1_1197803_1196556 | - Closed in the default model.
rxn11007_c0: TMDSf | 5-10-Methylenetetrahydrofolate + dUMP + FMNH2 <=> H+ + FMN + Tetrahydrofolate + dTMP | cytosol | 2.1.1.45 | NODE_1_1479185_1478394 | -
rxn14120_c0: 5,6,7,8-Tetrahydrofolate:NAD+ oxidoreductase | 2 H+ + 2 NADH + Folate => 2 NAD + Tetrahydrofolate | cytosol | 1.5.1.3, 1.5.1.4 | (NODE_1_2578507_2579850 or NODE_1_192318_193907 or NODE_2_266013_267443) and (NODE_1_174113_174832 or NODE_1_3337084_3337560) | -
rxn01520_c0: 5,10-Methylenetetrahydrofolate:dUMP C-methyltransferase | 5-10-Methylenetetrahydrofolate + dUMP => Dihydrofolate + dTMP | cytosol | 2.1.1.45 | NODE_1_1479185_1478394 | -
rxn01653_c0: 5-Formyltetrahydrofolate cyclo-ligase (ADP-forming) | ATP + 5-Formyltetrahydrofolate => Phosphate + ADP + 5-10-Methenyltetrahydrofolate | cytosol | 6.3.3.2 | NODE_1_1557478_1558023 | -
rxn04954_c0: 5-methyltetrahydrofolate:NAD+ oxidoreductase | H+ + NADH + 5-10-Methylenetetrahydrofolate => NAD + 5-Methyltetrahydrofolate | cytosol | 1.5.1.20, 1.1.1.171 | NODE_1_2717948_2718835 | -
rxn16206_c0: 5-methyltetrahydropteroyltri-L-glutamate:L-selenohomocysteine Se-methyltransferase | 5-Methyltetrahydropteroyltri-L-glutamate + Selenohomocysteine <=> Tetrahydropteroyltri-L-glutamate + Selenomethionine | cytosol | 2.1.1.14 | NODE_1_2573160_2575412 or NODE_1_2810781_2814377 | -